Ribosome - Brucella abortus NCTC 10505
KEGG pathway babc03010
Organism: Brucella abortus NCTC 10505 (Prokaryotes > Bacteria > Alphaproteobacteria > Brucella)
Derived from the reference map by orthology, which does not show that the pathway is active here.
Class: Genetic Information Processing > Translation

Genes:
rpsA (DO78_2046): ribosomal protein S1 [K02945]
rpsB (DO78_1070): ribosomal protein S2 [K02967]
rpsC (DO78_1131): ribosomal protein S3 [K02982]
rpsD (DO78_749): ribosomal protein S4 [K02986]
rpsE (DO78_1120): ribosomal protein S5 [K02988]
rpsF (DO78_396): ribosomal protein S6 [K02990]
rpsG (DO78_1141): ribosomal protein S7 [K02992]
DO78_1123: ribosomal S8 family protein [K02994]
DO78_711: ribosomal S9/S16 family protein [K02996]
rpsJ (DO78_1138): ribosomal protein S10 [K02946]
rpsK (DO78_1114): 30S ribosomal protein S11 [K02948]
rpsL (DO78_1142): ribosomal protein S12 [K02950]
rpsM (DO78_1115): 30S ribosomal protein S13 [K02952]
DO78_1124: ribosomal S14p/S29e family protein [K02954]
rpsO (DO78_2000): ribosomal protein S15 [K02956]
rpsP (DO78_1675): ribosomal protein S16 [K02959]
rpsQ (DO78_1128): 30S ribosomal protein S17 [K02961]
rpsR (DO78_395): ribosomal protein S18 [K02963]
rpsS (DO78_1133): ribosomal protein S19 [K02965]
rpsT (DO78_2019): ribosomal protein S20 [K02968]
rpsU (DO78_2787): ribosomal protein S21 [K02970]
rplA (DO78_1148): ribosomal protein L1 [K02863]
rplB (DO78_1134): ribosomal protein L2 [K02886]
rplC (DO78_1137): 50S ribosomal protein L3 [K02906]
rplD (DO78_1136): 50S ribosomal protein L4 [K02926]
DO78_1125: ribosomal L5 family protein [K02931]
rplF (DO78_1122): ribosomal protein L6 [K02933]
rplL (DO78_1146): ribosomal protein L7/L12 [K02935]
rplI (DO78_393): ribosomal protein L9 [K02939]
rplJ (DO78_1147): 50S ribosomal protein L10 [K02864]
rplK (DO78_1149): ribosomal protein L11 [K02867]
rplM (DO78_712): ribosomal protein L13 [K02871]
rplN (DO78_1127): ribosomal protein L14 [K02874]
rplO (DO78_1118): ribosomal protein L15 [K02876]
rplP (DO78_1130): ribosomal protein L16 [K02878]
rplQ (DO78_1112): ribosomal protein L17 [K02879]
rplR (DO78_1121): ribosomal protein L18 [K02881]
rplS (DO78_1754): ribosomal protein L19 [K02884]
rplT (DO78_1957): ribosomal protein L20 [K02887]
rplU (DO78_1700): ribosomal protein L21 [K02888]
rplV (DO78_1132): ribosomal protein L22 [K02890]
rplW (DO78_1135): 50S ribosomal protein L23 [K02892]
rplX (DO78_1126): ribosomal protein L24 [K02895]
DO78_1412: ribosomal protein L25, Ctc-form [K02897]
rpmA (DO78_1699): ribosomal protein L27 [K02899]
rpmB (DO78_1853): ribosomal protein L28 [K02902]
rpmC (DO78_1129): ribosomal protein L29 [K02904]
rpmD (DO78_1119): ribosomal protein L30 [K02907]
rpmE (DO78_1583): ribosomal protein L31 [K02909]
rpmF (DO78_1632): ribosomal protein L32 [K02911]
rpmG (DO78_2453): ribosomal protein L33 [K02913]
rpmI (DO78_1956): ribosomal protein L35 [K02916]
rpmJ (DO78_1611): ribosomal protein L36 [K02919]
DO78_1514: 16S ribosomal RNA [K01977]
DO78_1713: 16S ribosomal RNA [K01977]
DO78_2938: 16S ribosomal RNA [K01977]
DO78_1710: 23S ribosomal RNA [K01980]
DO78_1511: 23S ribosomal RNA [K01980]
DO78_2935: 23S ribosomal RNA [K01980]
DO78_1510: 5S ribosomal RNA [K01985]
DO78_2934: 5S ribosomal RNA [K01985]
DO78_1709: 5S ribosomal RNA [K01985]
